One subsystem of Bordetella_SEED_model (cristalzucsd/Achromobacter_xylosoxidans), a genome-scale metabolic model of Achromobacter: 6 reactions and 2 genes.
The model file names no subsystems; reactions are grouped by the subsystem or pathway that their identifiers have in BiGG, VMH, KEGG or MetaCyc, so a group may be only a fragment of its pathway.

reaction | equation | compartment | EC | gene rule | PMID
hydroxycinnamoyl CoA anthocyanidin 3 5 diglucoside 5 O glucoside 6 O hydroxycinnamoyltransferase | 4-Coumaroyl-CoA + Pelargonin ⇌ CoA + Pelargonidin 3-O-beta-D-glucoside 5-O-(6-coumaroyl-beta-D-glucoside) | cytosol_0 | 2.3.1.153 | fig or 222.273.peg.270 | -
hydroxycinnamoyl CoA anthocyanidin 3 5 diglucoside 5 O glucoside 6 O hydroxycinnamoyltransferase | Caffeoyl-CoA + Cyanin ⇌ CoA + Cyanidin 3-glucoside 5-caffeoylglucoside | cytosol_0 | 2.3.1.153 | fig or 222.273.peg.270 | -
hydroxycinnamoyl CoA anthocyanidin 3 5 diglucoside 5 O glucoside 6 O hydroxycinnamoyltransferase | Caffeoyl-CoA + Delphin ⇌ CoA + Delphinidin 3-glucoside 5-caffoyl-glucoside | cytosol_0 | 2.3.1.153 | fig or 222.273.peg.270 | -
hydroxycinnamoyl CoA anthocyanidin 3 5 diglucoside 5 O glucoside 6 O hydroxycinnamoyltransferase | 4-Coumaroyl-CoA + Delphin ⇌ CoA + Delphinidin 3-O-beta-D-glucoside 5-O-(6-coumaroyl-beta-D-glucoside) | cytosol_0 | 2.3.1.153 | fig or 222.273.peg.270 | -
hydroxycinnamoyl CoA anthocyanidin 3 5 diglucoside 5 O glucoside 6 O hydroxycinnamoyltransferase | Pelargonin + Caffeoyl-CoA ⇌ CoA + Pelargonidin 3-glucoside 5-caffeoylglucoside | cytosol_0 | 2.3.1.153 | fig or 222.273.peg.270 | -
hydroxycinnamoyl CoA anthocyanidin 3 5 diglucoside 5 O glucoside 6 O hydroxycinnamoyltransferase | 4-Coumaroyl-CoA + Cyanin ⇌ CoA + Cyanidin 3-O-beta-D-glucoside 5-O-(6-coumaroyl-beta-D-glucoside) | cytosol_0 | 2.3.1.153 | fig or 222.273.peg.270 | -

Genes: fig, 222.273.peg.270

Subsystem: Anthocyanin biosynthesis